One subsystem of halo_metacyc_kegg (Halo-GEM), a genome-scale metabolic model of an organism that the file does not name: 5 reactions and 5 genes.

- 3-dehydroquinate <=> 3-dehydroshikimate + H2O in the system. dehydroquinate dehydratase;3-dehydroquinate dehydratase (EC 4.2.1.10), encoded by TD01GL003721.
- 3-dehydroshikimate + NADPH + H+ => NADP+ + shikimate in the system. shikimate dehydrogenase;shikimate 5-dehydrogenase (EC 1.1.1.25), encoded by TD01GL000641.
- ATP + shikimate => ADP + H+ + shikimate 3-phosphate in the system. shikimate kinase (EC 2.7.1.71), encoded by TD01GL000726.
- phosphoenolpyruvate + shikimate 3-phosphate <=> 5-enolpyruvoyl-shikimate 3-phosphate + phosphate in the system. 5-enolpyruvoylshikimate-3-phosphate synthase;3-phosphoshikimate 1-carboxyvinyltransferase (EC 2.5.1.19), encoded by TD01GL002004.
- 5-enolpyruvoyl-shikimate 3-phosphate => chorismate + phosphate in the system. chorismate synthase (EC 4.2.3.5), encoded by TD01GL001167.

Genes: TD01GL000726, TD01GL003721, TD01GL000641, TD01GL002004, TD01GL001167

Subsystem: chorismate biosynthesis from 3-dehydroquinate